Lipopolysaccharide Biosynthesis / Recycling in Achromobacter xylosoxidans
Subsystem of Achromobacter xylosoxidans GCA_001559195.2 (cristalzucsd/Achromobacter_xylosoxidans), a genome-scale metabolic model of Achromobacter xylosoxidans. It holds 41 reactions and 34 genes.
The model file names no subsystems; reactions are grouped by the subsystem or pathway that their identifiers have in BiGG, VMH, KEGG or MetaCyc, so a group may be only a fragment of its pathway.

- Phosphoenolpyruvate + H2O + D-Arabinose 5-phosphate → Phosphate + 3-Deoxy-D-manno-octulosonate 8-phosphate in the cytoplasm. 3-deoxy -D-manno-octulosonic -acid 8-phosphate synthase (EC 2.5.1.55), encoded by G_AUZ18435__46__1 [AUZ18435.1]. Rhea 14054, 14053; KEGG R03254; MetaNetX MNXR141202.
- H2O + 3-Deoxy-D-manno-octulosonate 8-phosphate → Phosphate + 3-Deoxy-D-manno-2-octulosonate in the cytoplasm. 3-deoxy-manno-octulosonate-8-phosphatase (EC 3.1.3.45), encoded by G_AMH05361__46__2 [AMH05361.2]. Rhea 11501, 11503; MetaNetX MNXR141191.
- CTP + 3-Deoxy-D-manno-2-octulosonate → Diphosphate + CMP-3-deoxy-D-manno-octulosonate in the cytoplasm. 3-deoxy-manno-octulosonate cytidylyltransferase (EC 2.7.7.38), encoded by G_AMH04369__46__1 [AMH04369.1]. Rhea 23449, 23448; MetaNetX MNXR100932.
- CMP-3-deoxy-D-manno-octulosonate + KDO-lipid IV(A) → H+ + CMP + KDO(2)-lipid IV(A) in the cytoplasm. 3-deoxy-D-manno-octulosonic acid transferase (EC 2.4.99.13), encoded by G_AUZ19112__46__1 [AUZ19112.1]. Rhea 28063, 28062; KEGG R05074, R06285; MetaNetX MNXR101684.
- Dodecanoyl-ACP (n-C12:0ACP) + KDO(2)-lipid IV(A) → KDO(2)-lipid IV(A) with laurate + Acyl carrier protein in the cytoplasm. Endotoxin Synthesis (lauroyl transferase) (EC 2.3.1.241), encoded by G_AUZ19097__46__1 [AUZ19097.1] or G_AUZ19097__46__1 [AUZ19097.1]. MetaNetX MNXR97899.
- UDP-N-acetyl-D-glucosamine + (R)-3-Hydroxytetradecanoyl-[acyl-carrier protein] ⇌ UDP-3-O-(3-hydroxytetradecanoyl)-N-acetylglucosamine + Acyl carrier protein in the cytoplasm. UDP-N-acetylglucosamine acyltransferase (EC 2.3.1.129), encoded by G_AMH06914__46__1 [AMH06914.1]. KEGG R04567; MetaNetX MNXR105028.
- UDP-3-O-(3-hydroxytetradecanoyl)-N-acetylglucosamine + H2O → Acetate + UDP-3-O-(3-hydroxytetradecanoyl)-D-glucosamine in the cytoplasm. UDP-3-O-acetylglucosamine deacetylase (EC 3.5.1.108), encoded by G_AMH06011__46__1 [AMH06011.1]. Rhea 25212, 25209; KEGG R04587; MetaNetX MNXR105110.
- UDP-3-O-(3-hydroxytetradecanoyl)-D-glucosamine + (R)-3-Hydroxytetradecanoyl-[acyl-carrier protein] → H+ + UDP-2,3-bis(3-hydroxytetradecanoyl)glucosamine + Acyl carrier protein in the cytoplasm. UDP-3-O-(3-hydroxymyristoyl)glucosamine acyltransferase (EC 2.3.1.191), encoded by G_AUZ20068__46__1 [AUZ20068.1]. KEGG R04550; MetaNetX MNXR105007.
- UDP-2,3-bis(3-hydroxytetradecanoyl)glucosamine + H2O → 2 H+ + UMP + 2,3-Bis(3-hydroxytetradecanoyl)-beta-D-glucosaminyl 1-phosphate in the cytoplasm. UDP-sugar hydrolase (EC 3.6.1.54), encoded by G_AMH04607__46__1 [AMH04607.1]. Rhea 25216, 25215; KEGG R04549; MetaNetX MNXR105170.
- 2,3-Bis(3-hydroxytetradecanoyl)-beta-D-glucosaminyl 1-phosphate + UDP-2,3-bis(3-hydroxytetradecanoyl)glucosamine → H+ + Lipid A Disaccharide + UDP in the cytoplasm. Lipid A disaccaride synthase (EC 2.4.1.182), encoded by G_AMH06915__46__1 [AMH06915.1]. Rhea 22668, 22669; KEGG R04606; MetaNetX MNXR101119.
- ATP + Lipid A Disaccharide → H+ + ADP + 2,3,2'3'-Tetrakis(beta-hydroxymyristoyl)-D-glucosaminyl-1,6-beta-D-glucosamine 1,4'-bisphosphate in the cytoplasm. Tetraacyldisaccharide 4'kinase (EC 2.7.1.130), encoded by G_AUZ18464__46__1 [AUZ18464.1]. Rhea 20702, 20701; KEGG R04657; MetaNetX MNXR104762.
- CMP-3-deoxy-D-manno-octulosonate + 2,3,2'3'-Tetrakis(beta-hydroxymyristoyl)-D-glucosaminyl-1,6-beta-D-glucosamine 1,4'-bisphosphate → H+ + CMP + KDO-lipid IV(A) in the cytoplasm. 3-deoxy-D-manno-octulosonic acid transferase (EC 2.4.99.12), encoded by G_AUZ19112__46__1 [AUZ19112.1]. Rhea 28067, 28068; KEGG R04658; MetaNetX MNXR101683.
- KDO(2)-lipid IV(A) with laurate + Myristoyl-ACP (n-C14:0ACP) → KDO(2)-lipid (A) + Acyl carrier protein in the cytoplasm. Endotoxin Synthesis (myristoyl transferase) (EC 2.3.1.243), encoded by G_AUZ19098__46__1 [AUZ19098.1]. MetaNetX MNXR97901.
- KDO(2)-lipid (A) [cytoplasm] + ATP [cytoplasm] + H2O [cytoplasm] → H+ [cytoplasm] + ADP [cytoplasm] + Phosphate [cytoplasm] + KDO(2)-lipid (A) [periplasm]. Lipid A transport via ABC system (periplasm), encoded by G_AMH06594__46__1 [AMH06594.1]. Rhea 35251, 35254; MetaNetX MNXR101082.
- KDO(2)-lipid (A) [periplasm] + ATP [cytoplasm] + H2O [cytoplasm] → H+ [cytoplasm] + ADP [cytoplasm] + Phosphate [cytoplasm] + KDO(2)-lipid (A) [extracellular]. Lipid A transport via ABC system (periplasm to extracellular), encoded by (G_AMH04750__46__2 [AMH04750.2] or G_AMH04750__46__2 [AMH04750.2]) and G_AMH05363__46__1 [AMH05363.1] and G_AUZ19066__46__1 [AUZ19066.1] and G_AUZ19686__46__1 [AUZ19686.1] and G_AUZ19416__46__1 [AUZ19416.1] and G_AMH05362__46__1 [AMH05362.1] and G_AMH06040__46__1 [AMH06040.1]. MetaNetX MNXR101083.
- H+ + KDO(2)-lipid (A) + Hexadecanoate (n-C16:0) → Hepta-acylated KDO(2)-lipid (A) + H2O in the extracellular. Lipid A:hexadecanoate transferase (n-C16:0) (extracellular membrane), encoded by G_AMH06020__46__1 [AMH06020.1]. MetaNetX MNXR101079.
- ADP-L-glycero-D-manno-heptose + KDO(2)-lipid (A) → H+ + Heptosyl-kdo2-lipidA + ADP in the cytoplasm. Heptosyltransferase I (LPS core synthesis) (EC 2.4), encoded by G_AMH07408__46__1 [AMH07408.1]. Rhea 28404, 28405; MetaNetX MNXR100602.
- Cis-hexadec-9-enoyl-[acyl-carrier protein] (n-C16:1) + KDO(2)-lipid IV(A) → KDO(2)-lipid IV(A) with palmitoleoyl + Acyl carrier protein in the cytoplasm. Endotoxin Synthesis (palmitoleoyl ACP), encoded by G_AUZ19098__46__1 [AUZ19098.1]. MetaNetX MNXR97903.
- KDO(2)-lipid IV(A) with palmitoleoyl + Myristoyl-ACP (n-C14:0ACP) → Cold adapted KDO(2)-lipid (A) + Acyl carrier protein in the cytoplasm. Endotoxin Synthesis (myristoyl transferase), encoded by G_AUZ19098__46__1 [AUZ19098.1]. MetaNetX MNXR97904.
- ATP [cytoplasm] + H2O [cytoplasm] + Cold adapted KDO(2)-lipid (A) [cytoplasm] → H+ [cytoplasm] + Cold adapted KDO(2)-lipid (A) [periplasm] + ADP [cytoplasm] + Phosphate [cytoplasm]. Lipid (cold) A transport via ABC system (periplasm), encoded by G_AMH06594__46__1 [AMH06594.1]. MetaNetX MNXR101077.
- Cold adapted KDO(2)-lipid (A) [periplasm] + ATP [cytoplasm] + H2O [cytoplasm] → H+ [cytoplasm] + ADP [cytoplasm] + Cold adapted KDO(2)-lipid (A) [extracellular] + Phosphate [cytoplasm]. Cold lipid A transport via ABC system (periplasm to extracellular), encoded by G_AMH05363__46__1 [AMH05363.1]. MetaNetX MNXR96766.
- Inner core oligosaccharide lipid A (E coli) + UDPglucose → H+ + Glucosyl-inner core oligosaccharide lipid A + UDP in the cytoplasm. Glucosyltransferase I (LPS core synthesis), encoded by G_AUZ19870__46__1 [AUZ19870.1]. MetaNetX MNXR143137.
- Glucosyl-galactosyl-glucosyl-inner core oligosaccharide lipid A + UDPglucose → H+ + Glucosyl-glucosyl-galactosyl-glucosyl-inner core oligosaccharide lipid A + UDP in the cytoplasm. Glucosyltransferase III (LPS core synthesis), encoded by G_AMH06588__46__1 [AMH06588.1]. MetaNetX MNXR143139.
- ADP-L-glycero-D-manno-heptose + Glucosyl-glucosyl-galactosyl-glucosyl-inner core oligosaccharide lipid A → H+ + ADP + Core oligosaccharide lipid A in the cytoplasm. Heptosyltransferase IV (LPS core synthesis) (EC 2.4.1.56), encoded by G_AMH06641__46__1 [AMH06641.1]. MetaNetX MNXR100607.
- ATP [cytoplasm] + H2O [cytoplasm] + Core oligosaccharide lipid A [cytoplasm] → H+ [cytoplasm] + ADP [cytoplasm] + Phosphate [cytoplasm] + Core oligosaccharide lipid A [periplasm]. Core oligosaccharide lipid A transport via ABC system (periplasm), encoded by G_AMH06594__46__1 [AMH06594.1]. MetaNetX MNXR96844.
- ATP [cytoplasm] + Core oligosaccharide lipid A [periplasm] + H2O [cytoplasm] → H+ [cytoplasm] + ADP [cytoplasm] + Phosphate [cytoplasm] + Core oligosaccharide lipid A [extracellular]. Core oligosaccharide lipid A transport via ABC system (periplasm to extracellular), encoded by (G_AMH04750__46__2 [AMH04750.2] or G_AMH04750__46__2 [AMH04750.2]) and G_AMH05363__46__1 [AMH05363.1] and G_AUZ19066__46__1 [AUZ19066.1] and G_AUZ19686__46__1 [AUZ19686.1] and G_AUZ19416__46__1 [AUZ19416.1] and G_AMH05362__46__1 [AMH05362.1] and G_AMH06040__46__1 [AMH06040.1]. MetaNetX MNXR96845.
- H+ + Core oligosaccharide lipid A + Hexadecanoate (n-C16:0) → Hepta-acylated core oligosaccharide lipid A (E. coli) + H2O in the extracellular. Core oligosaccharide lipid A:hexadecanoate transferase (n-C16:0) (extracellular membrane), encoded by G_AMH06020__46__1 [AMH06020.1]. MetaNetX MNXR101078.
- Undecaprenyl-diphospho N-acetylglucosamine-N-acetylmannosaminuronate-N-acetamido-4,6-dideoxy-D-galactose [cytoplasm] → Undecaprenyl-diphospho N-acetylglucosamine-N-acetylmannosaminuronate-N-acetamido-4,6-dideoxy-D-galactose [periplasm]. Enterobacterial common antigen transferase (flippase, cytoplasm to periplasm), encoded by G_AUZ19093__46__1 [AUZ19093.1]. MetaNetX MNXR97878.
- ATP [cytoplasm] + KDO(2)-lipid IV(A) [periplasm] + H2O [cytoplasm] → H+ [cytoplasm] + ADP [cytoplasm] + Phosphate [cytoplasm] + KDO(2)-lipid IV(A) [extracellular]. KDO(2)-lipid IV A transport via ABC system (periplasm to extracellular), encoded by G_AMH05363__46__1 [AMH05363.1]. MetaNetX MNXR100900.
- ATP [cytoplasm] + 4-Amino-4-deoxy-L-arabinose modified core oligosaccharide lipid A [periplasm] + H2O [cytoplasm] → H+ [cytoplasm] + ADP [cytoplasm] + Phosphate [cytoplasm] + 4-Amino-4-deoxy-L-arabinose modified core oligosaccharide lipid A [extracellular]. Arabinose modified core oligosaccharide lipid A transport via ABC system (periplasm to extracellular), encoded by G_AMH05363__46__1 [AMH05363.1]. MetaNetX MNXR95378.
- ATP [cytoplasm] + (enterobacterial common antigen)x4 core oligosaccharide lipid A [periplasm] + H2O [cytoplasm] → H+ [cytoplasm] + ADP [cytoplasm] + Phosphate [cytoplasm] + (enterobacterial common antigen)x4 core oligosaccharide lipid A [extracellular]. Enterobacterial common antigen (x4) core oligosaccharide lipid A transport via ABC system (periplasm to extracellular), encoded by G_AMH06426__46__1 [AMH06426.1]. MetaNetX MNXR97871.
- Core oligosaccharide lipid A diphosphate [periplasm] + ATP [cytoplasm] + H2O [cytoplasm] → H+ [cytoplasm] + ADP [cytoplasm] + Phosphate [cytoplasm] + Core oligosaccharide lipid A diphosphate [extracellular]. Core oligosaccharide lipid A diphosphate transport via ABC system (periplasm to extracellular), encoded by G_AMH05363__46__1 [AMH05363.1]. MetaNetX MNXR96843.
- Sedoheptulose 7-phosphate → D-Glycero-D-manno-heptose 7-phosphate in the cytoplasm. Sedoheptulose 7-phosphate isomerase (EC 5.3.1.28), encoded by G_AMH05369__46__2 [AMH05369.2]. KEGG R05645, R09768; MetaNetX MNXR139387.
- ATP + D-Glycero-D-manno-heptose 7-phosphate → H+ + ADP + D-Glycero-D-manno-heptose 1,7-bisphosphate in the cytoplasm. D-glycero-D-manno-heptose 7-phosphate kinase, encoded by G_AMH06377__46__2 [AMH06377.2]. MetaNetX MNXR143147.
- H2O + D-Glycero-D-manno-heptose 1,7-bisphosphate → Phosphate + D-Glycero-D-manno-heptose 1-phosphate in the cytoplasm. D-glycero-D-manno-heptose 1,7-bisphosphate phosphatase, encoded by G_AMH06048__46__1 [AMH06048.1]. MetaNetX MNXR100380.
- H+ + ATP + D-Glycero-D-manno-heptose 1-phosphate → Diphosphate + ADP-D-glycero-D-manno-heptose in the cytoplasm. D-glycero-D-manno-hepose 1-phosphate adenyltransferase (EC 2.7.7.70), encoded by G_AMH05836__46__1 [AMH05836.1] or G_AMH06377__46__2 [AMH06377.2]. Rhea 27468, 27466; KEGG R05644; MetaNetX MNXR100378.
- ADP-D-glycero-D-manno-heptose → ADP-L-glycero-D-manno-heptose in the cytoplasm. ADP-D-glycero-D-manno-heptose epimerase (EC 5.1.3.20), encoded by G_AMH06379__46__1 [AMH06379.1]. Rhea 17579, 17578; KEGG R05176; MetaNetX MNXR95551.
- ADP-L-glycero-D-manno-heptose + Phospho-heptosyl-heptosyl-kdo2-lipidA → Heptosyl-phospho-heptosyl-heptosyl-kdo2-lipidA + H+ + ADP in the cytoplasm. Heptosyltransferase III (LPS core synthesis), encoded by G_AMH07408__46__1 [AMH07408.1]. MetaNetX MNXR100606.
- ATP [cytoplasm] + Phosphoethanolamine KDO(2)-lipid (A) [periplasm] + H2O [cytoplasm] → H+ [cytoplasm] + ADP [cytoplasm] + Phosphate [cytoplasm] + Phosphoethanolamine KDO(2)-lipid (A) [extracellular]. Phosphoethanolamine lipid A transport via ABC system (periplasm to extracellular), encoded by G_AMH05561__46__1 [AMH05561.1]. MetaNetX MNXR97922.
- ATP [cytoplasm] + H2O [cytoplasm] + (O16 antigen)x4 core oligosaccharide lipid A [periplasm] → H+ [cytoplasm] + (O16 antigen)x4 core oligosaccharide lipid A [extracellular] + ADP [cytoplasm] + Phosphate [cytoplasm]. O16 antigen (x4) core oligosaccharide lipid A transport via ABC system (periplasm to extracellular), encoded by (G_AMH04750__46__2 [AMH04750.2] or G_AMH04750__46__2 [AMH04750.2]) and G_AMH05363__46__1 [AMH05363.1] and G_AUZ19066__46__1 [AUZ19066.1] and G_AUZ19686__46__1 [AUZ19686.1] and G_AUZ19416__46__1 [AUZ19416.1] and G_AMH05362__46__1 [AMH05362.1] and G_AMH06040__46__1 [AMH06040.1]. MetaNetX MNXR102075.
- Uridine 5''-diphospho-{beta}-4-deoxy-4-formamido-L-arabinose + Undecaprenyl phosphate → Undecaprenyl phosphate-4-amino-4-formyl-L-arabinose + UDP in the cytoplasm. Undecaprenyl phosphate-L-Ara4FN transferase, encoded by G_AUZ19474__46__1 [AUZ19474.1]. MetaNetX MNXR105133.

Genes: G_AMH04607__46__1, G_AMH06915__46__1, G_AMH04369__46__1, G_AUZ19097__46__1, G_AUZ19098__46__1, G_AMH06048__46__1, G_AMH06379__46__1, G_AMH05836__46__1, G_AMH06377__46__2, G_AUZ18435__46__1, G_AMH05361__46__2, G_AMH06011__46__1, G_AMH06020__46__1, G_AUZ19870__46__1, G_AMH06594__46__1, G_AMH06588__46__1, G_AUZ19093__46__1, G_AMH05363__46__1, G_AMH06426__46__1, G_AMH05369__46__2, G_AMH05561__46__1, G_AUZ20068__46__1, G_AMH04750__46__2, G_AUZ19066__46__1, G_AUZ19686__46__1, G_AUZ19416__46__1, G_AMH05362__46__1, G_AMH06040__46__1, G_AUZ19474__46__1, G_AMH06914__46__1, G_AMH06641__46__1, G_AUZ18464__46__1, G_AMH07408__46__1, G_AUZ19112__46__1